Fatty acid oxidation in an organism or community that the file does not name (part 1 of 3)
Subsystem of IFFL_catalytic_stage2 (tkn-tub/bioelectrodynamics), a genome-scale metabolic model of an organism or community that the file does not name. It holds 424 reactions.
The model file names no subsystems; reactions are grouped by the subsystem or pathway that their identifiers have in BiGG, VMH, KEGG or MetaCyc, so a group may be only a fragment of its pathway.

- Proton + Nicotinamide Adenine Dinucleotide Phosphate - Reduced + Oxygen + Octanoate (N-C8:0) -> 7-Hydroxy-Octanoate + Water + Nicotinamide Adenine Dinucleotide Phosphate in the cytosol. Formation of 7-Hydroxy-Octanoate, no gene assigned.
- Decanoyl Coenzyme A (N-C10:0 Coenzyme A) + Flavin Adenine Dinucleotide Oxidized + Water -> (S)-3-Hydroxydecanoyl Coenzyme A + Flavin Adenine Dinucleotide Reduced in the cytosol. Fatty Acid Beta Oxidation (C10->Ohc10), Mitochondrial, no gene assigned.
- (S)-3-Hydroxydecanoyl Coenzyme A + L-Carnitine <-> 3-Hydroxydecanoylcarnitine + Coenzyme A in the cytosol. Production of 3-Ohdecanoylcarnitinec, no gene assigned.
- Coenzyme A + 4,8 Dimethylnonanoyl Coenzyme A + Water + Nicotinamide Adenine Dinucleotide -> Acetyl Coenzyme A + 2,6 Dimethylheptanoyl Coenzyme A + Proton + Nicotinamide Adenine Dinucleotide - Reduced in the cytosol. Beta Oxidation of Long Chain Fatty Acid (EC 1.3.99.3), no gene assigned.
- Acetyl Coenzyme A + Water -> Acetate + Coenzyme A + Proton in the cytosol. Choloyl Coenzyme A Hydrolase (EC 3.1.2.27), no gene assigned.
- 3-Oxolinoleoyl Coenzyme A + Coenzyme A <-> Cis,Cis-Palmito-7,10-Dienoyl Coenzyme A + Acetyl Coenzyme A in the cytosol. Acetyl Coenzyme A C-Acyltransferase (EC 2.3.1.16), no gene assigned.
- Cis,Cis-Palmito-7,10-Dienoyl Coenzyme A + Flavin Adenine Dinucleotide Oxidized <-> Trans,Cis,Cis-2,7,10-Hexadecatrienoyl Coenzyme A + Flavin Adenine Dinucleotide Reduced in the cytosol. RE1517M (EC 1.3.99.13), no gene assigned.
- Trans,Cis,Cis-2,7,10-Hexadecatrienoyl Coenzyme A + Water <-> (3S)-3-Hydroxy-Cis,Cis-Palmito-7,10-Dienoyl Coenzyme A in the cytosol. Enoyl Coenzyme A Hydratase (EC 4.2.1.17), no gene assigned.
- (3S)-3-Hydroxy-Cis,Cis-Palmito-7,10-Dienoyl Coenzyme A + Nicotinamide Adenine Dinucleotide <-> 3-Oxo-Cis,Cis-7,10-Hexadecadienoyl Coenzyme A + Proton + Nicotinamide Adenine Dinucleotide - Reduced in the cytosol. 3-Hydroxyacyl Coenzyme A Dehydrogenase (EC 1.1.1.35), no gene assigned.
- 3-Oxo-Cis,Cis-7,10-Hexadecadienoyl Coenzyme A + Coenzyme A <-> Cis,Cis-Myristo-5,8-Dienoyl Coenzyme A + Acetyl Coenzyme A in the cytosol. Acetyl Coenzyme A C-Acyltransferase (EC 2.3.1.16), no gene assigned.
- Cis,Cis-Myristo-5,8-Dienoyl Coenzyme A + Flavin Adenine Dinucleotide Oxidized <-> Trans-2-Cis,Cis-5,8-Tetradecatrienoyl Coenzyme A + Flavin Adenine Dinucleotide Reduced in the cytosol. RE1518M (EC 1.3.99.13), no gene assigned.
- Trans-2-Cis,Cis-5,8-Tetradecatrienoyl Coenzyme A + Water <-> 3(S)-Hydroxy-5Z,8Z-Tetradecadienoyl Coenzyme A in the cytosol. Enoyl Coenzyme A Hydratase (EC 4.2.1.17), no gene assigned.
- 3(S)-Hydroxy-5Z,8Z-Tetradecadienoyl Coenzyme A + Nicotinamide Adenine Dinucleotide <-> 3-Oxo-Cis,Cis-5,8-Tetradecadienoyl Coenzyme A + Proton + Nicotinamide Adenine Dinucleotide - Reduced in the cytosol. 3-Hydroxyacyl Coenzyme A Dehydrogenase (EC 1.1.1.35), no gene assigned.
- 3-Oxo-Cis,Cis-5,8-Tetradecadienoyl Coenzyme A + Coenzyme A <-> Cis,Cis-3,6-Dodecadienoyl Coenzyme A + Acetyl Coenzyme A in the cytosol. Acetyl Coenzyme A C-Acyltransferase (EC 2.3.1.16), no gene assigned.
- Cis,Cis-3,6-Dodecadienoyl Coenzyme A <-> Trans,Cis-Lauro-2,6-Dienoyl Coenzyme A in the cytosol. Dodecenoyl Coenzyme A Isomerase (EC 5.3.3.8), no gene assigned.
- Trans,Cis-Lauro-2,6-Dienoyl Coenzyme A + Water <-> (3S)-3-Hydroxydodec-Cis-6-Enoyl Coenzyme A in the cytosol. Enoyl Coenzyme A Hydratase (EC 4.2.1.17), no gene assigned.
- (3S)-3-Hydroxydodec-Cis-6-Enoyl Coenzyme A + Nicotinamide Adenine Dinucleotide <-> 3-Oxolaur-6-Cis-Enoyl Coenzyme A + Proton + Nicotinamide Adenine Dinucleotide - Reduced in the cytosol. 3-Hydroxyacyl Coenzyme A Dehydrogenase (EC 1.1.1.35), no gene assigned.
- 3-Oxolaur-6-Cis-Enoyl Coenzyme A + Coenzyme A <-> Acetyl Coenzyme A + 4-Decenoyl Coenzyme A in the cytosol. Acetyl Coenzyme A C-Acyltransferase (EC 2.3.1.16), no gene assigned.
- 3-Oxo-Cis-8-Tetradecenoyl Coenzyme A + Coenzyme A <-> Cis-6-Dodecenoyl Coenzyme A + Acetyl Coenzyme A in the cytosol. Acetyl Coenzyme A C-Acyltransferase (EC 2.3.1.16), no gene assigned.
- Cis-6-Dodecenoyl Coenzyme A + Oxygen -> Trans,Cis-Lauro-2,6-Dienoyl Coenzyme A + Hydrogen Peroxide in the cytosol. Acyl Coenzyme A Oxidase (EC 1.3.3.6), no gene assigned.
- 4-Decenoyl Coenzyme A + Flavin Adenine Dinucleotide Oxidized -> 2,4-Decadienoyl Coenzyme A + Flavin Adenine Dinucleotide Reduced in the cytosol. Fatty Acid Beta Oxidation (C10:1->C10:2), Mitochondrial, no gene assigned.
- 2,4-Decadienoyl Coenzyme A + Proton + Nicotinamide Adenine Dinucleotide Phosphate - Reduced -> 3-Decenoyl Coenzyme A + Nicotinamide Adenine Dinucleotide Phosphate in the cytosol. Reduction (C10:2->C10:1), Mitochondrial, no gene assigned.
- Trans-Dec-2-Enoyl Coenzyme A <-> 3-Decenoyl Coenzyme A in the cytosol. Dodecenoyl Coenzyme A Isomerase (EC 5.3.3.8), no gene assigned.
- 2,4-Decadienoyl Coenzyme A + Proton + Nicotinamide Adenine Dinucleotide - Reduced -> 3-Decenoyl Coenzyme A + Nicotinamide Adenine Dinucleotide in the cytosol. 2, 4-Dienoyl Coenzyme A Reductase (NADPH) (EC 1.3.1.34), no gene assigned.
- 4-Decenoyl Coenzyme A + Oxygen -> 2,4-Decadienoyl Coenzyme A + Hydrogen Peroxide in the cytosol. Fatty Acid Beta Oxidation (C10:1->C10:2), Peroxisomal, no gene assigned.
- 4-Decenoyl Coenzyme A -> 2,4-Decadienoyl Coenzyme A + 2 Proton in the cytosol. Acyl Coenzyme A Oxidase (EC 1.3.3.6), no gene assigned.
- Trans-2-Cis,Cis-5,8-Tetradecatrienoyl Coenzyme A <-> (3E,5Z,8Z)-Tetradecatrienoyl Coenzyme A in the cytosol. Dodecenoyl Coenzyme A Isomerase (EC 5.3.3.8), no gene assigned.
- (3E,5Z,8Z)-Tetradecatrienoyl Coenzyme A <-> Trans-2-Cis,Cis-4,8-Tetradecatrienoyl Coenzyme A in the cytosol. RE3000M (EC 2.3.1.16), no gene assigned.
- Trans-2-Cis,Cis-4,8-Tetradecatrienoyl Coenzyme A + Proton + Nicotinamide Adenine Dinucleotide Phosphate - Reduced <-> Trans-3-Cis-8-Tetradecadienoyl Coenzyme A + Nicotinamide Adenine Dinucleotide Phosphate in the cytosol. 2,4-Dienoyl Coenzyme A Reductase (NADPH) (EC 1.3.1.34), no gene assigned.
- Trans-2-Cis-8-Tetradecadienoyl Coenzyme A <-> Trans-3-Cis-8-Tetradecadienoyl Coenzyme A in the cytosol. Dodecenoyl Coenzyme A Isomerase (EC 5.3.3.8), no gene assigned.
- Cis,Cis-Myristo-5,8-Dienoyl Coenzyme A + Oxygen -> Trans-2-Cis,Cis-5,8-Tetradecatrienoyl Coenzyme A + Hydrogen Peroxide in the cytosol. Acyl Coenzyme A Oxidase (EC 1.3.3.6), no gene assigned.
- 3Z,7Z,10Z-Hexadecatrienoyl Coenzyme A <-> Trans,Cis,Cis-2,7,10-Hexadecatrienoyl Coenzyme A in the cytosol. Dodecenoyl Coenzyme A Isomerase (EC 5.3.3.8), no gene assigned.
- 5 Coenzyme A + 3 Flavin Adenine Dinucleotide Oxidized + 5 Water + Linoleic Coenzyme A + 5 Nicotinamide Adenine Dinucleotide -> 5 Acetyl Coenzyme A + 3 Flavin Adenine Dinucleotide Reduced + 5 Proton + 5 Nicotinamide Adenine Dinucleotide - Reduced + Octanoyl Coenzyme A (N-C8:0 Coenzyme A) in the cytosol. Beta Oxidation of Fatty Acid (EC 4.2.1.74), no gene assigned.
- L-Carnitine + Octanoyl Coenzyme A (N-C8:0 Coenzyme A) <-> Octanoyl Carnitine + Coenzyme A in the cytosol. Production of Octanoylcarnitine, no gene assigned.
- Octanoyl Carnitine + Coenzyme A -> L-Carnitine + Octanoyl Coenzyme A (N-C8:0 Coenzyme A) in the cytosol. Octanoyl Coenzyme A:L-Carnitine O-Octanoyltransferase (EC 2.3.1.137), no gene assigned.
- Adipoyl Coenzyme A + L-Carnitine <-> Adipoyl Carnitine + Coenzyme A in the cytosol. Production of Adipoyl Carnitine, no gene assigned.
- L-Carnitine + Decanoyl Coenzyme A (N-C10:0 Coenzyme A) <-> Decanoyl Carnitine + Coenzyme A in the cytosol. Production of Decanoylcarnitine, no gene assigned.
- Decenoyl Coenzyme A + L-Carnitine <-> Decenoyl Carnitine + Coenzyme A in the cytosol. Production of Decenoylcarnitine, no gene assigned.
- L-Carnitine + Decadienoyl Coenzyme A <-> Coenzyme A + Decadienoyl Carnitine in the cytosol. Production of Decadienoylcarnitine, no gene assigned.
- L-Carnitine + Sebacoyl Coenzyme A <-> Sebacoyl Carnitine + Coenzyme A in the cytosol. Production of Sebacoylcarnitine, no gene assigned.
- L-Carnitine + Lauroyl Coenzyme A <-> Coenzyme A + Lauroyl Carnitine in the cytosol. Production of Dodecanoylcarnitine, no gene assigned.
- L-Carnitine + Trans-Dodec-2-Enoyl Coenzyme A <-> Coenzyme A + Dodecenoyl Carnitine in the cytosol. Production of Dodecenoylcarnitine, no gene assigned.
- (S)-3-Hydroxydodecanoyl Coenzyme A + L-Carnitine <-> 3-Hydroxydodecanoylcarnitine + Coenzyme A in the cytosol. Production of 3-Ohdodecanoylcarnitinec, no gene assigned.
- L-Carnitine + Tetradecenoyl Coenzyme A <-> Coenzyme A + Tetradecenoyl Carnitine in the cytosol. Production of Tetradecenoylcarnitine, no gene assigned.
- 3-Hydroxy Tetradecenoyl-7 Coenzyme A + L-Carnitine <-> 3-Hydroxy Tetradecenoyl-7-Carnitine + Coenzyme A in the cytosol. Production of 3-Hydroxytetradecenoyl Carnitine, no gene assigned.
- L-Carnitine + Tetradecadienoyl Coenzyme A <-> Coenzyme A + Tetradecadienoyl Carnitine in the cytosol. Production of Tetradecadienoylcarnitine, no gene assigned.
- 3-Hydroxy Trans5,8Tetradecadienoyl Coenzyme A + L-Carnitine <-> 3-Hydroxy Trans5,8Tetradecadienoyl Carnitine + Coenzyme A in the cytosol. Production of 3-Hydroxytetradeca Dienoyl Carnitine, no gene assigned.
- (S)-3-Hydroxytetradecanoyl Coenzyme A + L-Carnitine <-> 3-Hydroxy-Tetradecanoyl Carnitine + Coenzyme A in the cytosol. Production of 3-Hydroxytetradecanoylcarnitine, no gene assigned.
- 3-Hydroxyhexadecenoyl Coenzyme A + L-Carnitine <-> 3-Hydroxyhexadecenoylcarnitine + Coenzyme A in the cytosol. Production of 3-Hydroxyhexadecenoylcarnitine, no gene assigned.
- 3-Hydroxy Trans7,10-Hexadecadienoyl Coenzyme A + L-Carnitine <-> 3-Hydroxy Trans7,10-Hexadecadienoyl Carnitine + Coenzyme A in the cytosol. Production of 3-Hydroxy Hexadecadienoyl Carnitine, no gene assigned.
- L-Carnitine + Hexadecanedioyl Coenzyme A <-> Hexadecanedioic Acid Mono-L-Carnitine Ester + Coenzyme A in the cytosol. Production of Hexadecanedioylcarnitine, no gene assigned.
- 3-Hydroxyhexadecanoyl Coenzyme A + L-Carnitine <-> 3-Hydroxyhexadecanoylcarnitine + Coenzyme A in the cytosol. Production of 3-Hydroxyhexadecanoylcarnitinec, no gene assigned.
- 3-Hydroxyoctadecenoyl Coenzyme A + L-Carnitine <-> 3-Hydroxy-Octadecenoyl Carnitine + Coenzyme A in the cytosol. Production of 3-Hydroxyoctadecenoylcarnitinec, no gene assigned.
- 3-Hydroxyoctadecadienoyl Coenzyme A + L-Carnitine <-> 3-Hydroxyoctadecadienoylcarnitine + Coenzyme A in the cytosol. Production of 3-Hydroxyoctadecadienoylcarnitine, no gene assigned.
- (S)-3-Hydroxyoctadecanoyl Coenzyme A + L-Carnitine <-> 3-Hydroxyoctadecanoyl Carnitine + Coenzyme A in the cytosol. Production of 3-Hydroxyoctadecanoylcarnitine, no gene assigned.
- L-Carnitine + Propanoyl Coenzyme A -> Coenzyme A + O-Propanoylcarnitine in the cytosol. Production of Propionylcarnitine, no gene assigned.
- Butanoyl Coenzyme A + L-Carnitine <-> Butyryl Carnitine + Coenzyme A in the cytosol. Production of Butyrylcarnitine, no gene assigned.
- Butyryl Carnitine + Coenzyme A <-> Butanoyl Coenzyme A + L-Carnitine in the cytosol. Transport of Butyryl Carnitine in the Mitochondrial Matrix for Final Hydrolysis, no gene assigned.
- Butanoyl Coenzyme A + Carbon Dioxide -> Ethylmalonyl Coenzyme A + Proton in the cytosol. Formation of Ethylmalonyl Coa, no gene assigned.
- Ethylmalonyl Coenzyme A + Water -> Coenzyme A + Ethylmalonic Acid + Proton in the cytosol. Formation of Ethylmalonic Acid, no gene assigned.
- Ethylmalonyl Coenzyme A -> Methyl-Succinyl Coenzyme A in the cytosol. Formation of Methyl-Succinyl Coa (EC 1.1.1.27), no gene assigned.
- Water + Methyl-Succinyl Coenzyme A -> Coenzyme A + Proton + Methyl-Succinate in the cytosol. Formation of Methyl-Succinate, no gene assigned.
- Butanoyl Coenzyme A + Oxygen -> Crotonoyl Coenzyme A + Hydrogen Peroxide in the cytosol. Acyl Coenzyme A Oxidase (EC 1.3.3.6), no gene assigned.
- (R)-3-Hydroxybutanoyl Coenzyme A + L-Carnitine <-> 3-Hydroxy Butyryl Carnitine + Coenzyme A in the cytosol. Production of 3-Hydroxybytyryl Carnitinec, no gene assigned.
- L-Carnitine + Isovaleryl Coenzyme A <-> Coenzyme A + Isovaleryl Carnitine in the cytosol. Production of Isovalerylcarnitine, no gene assigned.
- 2-Methylcrotonoyl Coenzyme A + L-Carnitine <-> Tiglyl Carnitine + Coenzyme A in the cytosol. Production of Tiglylcarnitine, no gene assigned.
- L-Carnitine + Hexanoyl Coenzyme A (N-C6:0Coenzyme A) <-> Hexanoyl Carnitine + Coenzyme A in the cytosol. Production of Hexanoylcarnitine, no gene assigned.
- Octenoyl Coenzyme A + L-Carnitine <-> Octenoyl Carnitine + Coenzyme A in the cytosol. Production of Ocetenoylcarnitine, no gene assigned.
- L-Carnitine + Suberyl Coenzyme A <-> Suberyl Carnitine + Coenzyme A in the cytosol. Production of Suberylcarnitine, no gene assigned.
- Dodecanedioyl Coenzyme A + L-Carnitine <-> Dodecanedioyl Carnitine + Coenzyme A in the cytosol. Formation of Dodecanedioyl Carnitine, no gene assigned.
- L-Carnitine + Malonyl Coenzyme A <-> Malonyl Carnitine + Coenzyme A in the cytosol. Malonylcoa->Malonylcarnitine, no gene assigned.
- L-Carnitine + Succinyl Coenzyme A <-> Succinyl Carnitine + Coenzyme A in the cytosol. Succ->C4Dcc, no gene assigned.
- L-Carnitine + Glutaryl Coenzyme A + Proton <-> Glutaryl Carnitine + Coenzyme A in the cytosol. Production of Glutaryl Carnitine, no gene assigned.
- 3-Hydroxyisovaleryl Coenzyme A + L-Carnitine <-> 3-Hydroxy-Isovaleryl Carnitine + Coenzyme A in the cytosol. (3-Hydroxyisovalerylcoa->3-Hydroxyisovalerylcarnitine), no gene assigned.
- Dodecanoylcarnitine + Coenzyme A <-> L-Carnitine + Lauroyl Coenzyme A in the cytosol. Carnitine O-Palmitoyltransferase (EC 2.3.1.21), no gene assigned.
- Tetradecanoylcarnitine + Coenzyme A <-> L-Carnitine + Myristoyl Coenzyme A in the cytosol. Carnitine O-Palmitoyltransferase (EC 2.3.1.21), no gene assigned.
- 9E-Tetradecenoyl Coenzyme A + L-Carnitine + 2 Proton <-> Coenzyme A + Tetradecenoylcarnitine(5) in the cytosol. Carnitine O-Palmitoyltransferase (EC 2.3.1.21), no gene assigned.
- 5Z-Tetradecenoyl Coenzyme A + L-Carnitine <-> Tetradecenoylcarnitine(9) + Coenzyme A in the cytosol. Carnitine O-Palmitoyltransferase (EC 2.3.1.21), no gene assigned.
- 7Z-Hexadecenoyl Coenzyme A + L-Carnitine <-> Coenzyme A + Trans-Hexadec-2-Enoyl Carnitine in the cytosol. Carnitine O-Palmitoyltransferase (EC 2.3.1.21), no gene assigned.
- 10Z-Heptadecenoyl Coenzyme A + L-Carnitine <-> Heptadecenoylcarnitine(7) + Coenzyme A in the cytosol. Carnitine O-Palmitoyltransferase (EC 2.3.1.21), no gene assigned.
- 9Z-Heptadecenoyl Coenzyme A + L-Carnitine <-> Heptadecenoylcarnitine(8) + Coenzyme A in the cytosol. Carnitine O-Palmitoyltransferase (EC 2.3.1.21), no gene assigned.
- 13Z-Octadecenoyl Coenzyme A + L-Carnitine <-> Coenzyme A + L-Oleoylcarnitine in the cytosol. Carnitine O-Palmitoyltransferase (EC 2.3.1.21), no gene assigned.
- 9E-Octadecenoic Acid + L-Carnitine <-> Coenzyme A + Elaidic carnitine in the cytosol. Carnitine O-Palmitoyltransferase (EC 2.3.1.21), no gene assigned.
- 7Z-Octadecenoyl Coenzyme A + L-Carnitine <-> Octadecenoylcarnitine(11) + Coenzyme A in the cytosol. Carnitine O-Palmitoyltransferase (EC 2.3.1.21), no gene assigned.
- Nonadecanoylcarnitine + Coenzyme A <-> Nonadecanoyl Coenzyme A + L-Carnitine in the cytosol. Carnitine O-Palmitoyltransferase (EC 2.3.1.21), no gene assigned.
- Nonadecanoyl Coenzyme A + Water -> Nonadecanoic Acid + Coenzyme A + Proton in the cytosol. Palmitoyl Coenzyme A Hydrolase (EC 3.1.2.2), no gene assigned.
- Nonadecanoyl Coenzyme A + Flavin Adenine Dinucleotide Oxidized -> (2E)-Nonadecenoyl Coenzyme A + Flavin Adenine Dinucleotide Reduced in the cytosol. Medium-Chain Acyl Coenzyme A Dehydrogenase (EC 1.3.8.7, 1.3.8.8, 1.3.8.9, 1.3.99.-), no gene assigned.
- (2E)-Nonadecenoyl Coenzyme A + Water -> 3-Hydroxynonadecanoyl Coenzyme A in the cytosol. Enoyl Coenzyme A Hydratase (EC 4.2.1.17), no gene assigned.
- 3-Hydroxynonadecanoyl Coenzyme A + Nicotinamide Adenine Dinucleotide -> 3-Oxononadecanoyl Coenzyme A + Proton + Nicotinamide Adenine Dinucleotide - Reduced in the cytosol. 3-Hydroxyacyl Coenzyme A Dehydrogenase (EC 1.1.1.35, 1.1.1.211), no gene assigned.
- 3-Oxononadecanoyl Coenzyme A + Coenzyme A -> Acetyl Coenzyme A + Heptadecanoyl Coenzyme A in the cytosol. Acetyl Coenzyme A C-Acyltransferase (EC 2.3.1.16, 1.1.1.211), no gene assigned.
- 7 Coenzyme A + 7 Flavin Adenine Dinucleotide Oxidized + 7 Water + Heptadecanoyl Coenzyme A + 7 Nicotinamide Adenine Dinucleotide -> 7 Acetyl Coenzyme A + 7 Flavin Adenine Dinucleotide Reduced + 7 Proton + 7 Nicotinamide Adenine Dinucleotide - Reduced + Propanoyl Coenzyme A in the cytosol. Beta Oxidation of Long Chain Fatty Acid (Odd Chain) (EC 1.3.99.3), no gene assigned.
- Water + Heptadecanoyl Coenzyme A -> Coenzyme A + Proton + Margaric Acid in the cytosol. Palmitoyl Coenzyme A Hydrolase (EC 3.1.2.2), no gene assigned.
- Flavin Adenine Dinucleotide Oxidized + Heptadecanoyl Coenzyme A -> (2E)-Heptadecenoyl Coenzyme A + Flavin Adenine Dinucleotide Reduced in the cytosol. Medium-Chain Acyl Coenzyme A Dehydrogenase (EC 1.3.8.7, 1.3.8.8, 1.3.8.9, 1.3.99.-), no gene assigned.
- (2E)-Heptadecenoyl Coenzyme A + Water -> 3-Hydroxyheptadecanoyl Coenzyme A in the cytosol. Enoyl Coenzyme A Hydratase (EC 4.2.1.17), no gene assigned.
- 3-Hydroxyheptadecanoyl Coenzyme A + Nicotinamide Adenine Dinucleotide -> 3-Oxoheptadecanoyl Coenzyme A + Proton + Nicotinamide Adenine Dinucleotide - Reduced in the cytosol. 3-Hydroxyacyl Coenzyme A Dehydrogenase (EC 1.1.1.35, 1.1.1.211), no gene assigned.
- 3-Oxoheptadecanoyl Coenzyme A + Coenzyme A -> Acetyl Coenzyme A + Pentadecanoyl Coenzyme A in the cytosol. Acetyl Coenzyme A C-Acyltransferase (EC 2.3.1.16, 1.1.1.211), no gene assigned.
- 6 Coenzyme A + 6 Flavin Adenine Dinucleotide Oxidized + 6 Water + 6 Nicotinamide Adenine Dinucleotide + Pentadecanoyl Coenzyme A -> 6 Acetyl Coenzyme A + 6 Flavin Adenine Dinucleotide Reduced + 6 Proton + 6 Nicotinamide Adenine Dinucleotide - Reduced + Propanoyl Coenzyme A in the cytosol. Beta Oxidation of Long Chain Fatty Acid (Odd Chain) (EC 1.3.99.3), no gene assigned.
- Coenzyme A + Flavin Adenine Dinucleotide Oxidized + Water + Nicotinamide Adenine Dinucleotide + Pentadecanoyl Coenzyme A -> Acetyl Coenzyme A + Flavin Adenine Dinucleotide Reduced + Proton + Nicotinamide Adenine Dinucleotide - Reduced + Tridecanoyl Coenzyme A in the cytosol. Fatty Acid Beta Oxidation (C15->C13), Mitochondrial, no gene assigned.
- Coenzyme A + Flavin Adenine Dinucleotide Oxidized + Water + Nicotinamide Adenine Dinucleotide + Tridecanoyl Coenzyme A -> Acetyl Coenzyme A + Flavin Adenine Dinucleotide Reduced + Proton + Nicotinamide Adenine Dinucleotide - Reduced + Undecanoyl Coenzyme A in the cytosol. Fatty Acid Beta Oxidation (C13->C11), Mitochondrial, no gene assigned.
- Coenzyme A + Flavin Adenine Dinucleotide Oxidized + Water + Nicotinamide Adenine Dinucleotide + Undecanoyl Coenzyme A -> Acetyl Coenzyme A + Flavin Adenine Dinucleotide Reduced + Proton + Nicotinamide Adenine Dinucleotide - Reduced + Nonanoyl Coenzyme A in the cytosol. Fatty Acid Beta Oxidation (C11->C9), Mitochondrial, no gene assigned.
- Coenzyme A + Flavin Adenine Dinucleotide Oxidized + Water + Nicotinamide Adenine Dinucleotide + Nonanoyl Coenzyme A -> Acetyl Coenzyme A + Flavin Adenine Dinucleotide Reduced + Proton + Heptanoyl Coenzyme A + Nicotinamide Adenine Dinucleotide - Reduced in the cytosol. Fatty Acid Beta Oxidation (C9->C7), Mitochondrial, no gene assigned.
- Coenzyme A + Flavin Adenine Dinucleotide Oxidized + Water + Heptanoyl Coenzyme A + Nicotinamide Adenine Dinucleotide -> Acetyl Coenzyme A + Flavin Adenine Dinucleotide Reduced + Proton + Nicotinamide Adenine Dinucleotide - Reduced + Pentanoyl Coenzyme A in the cytosol. Fatty Acid Beta Oxidation (C7->C5), Mitochondrial, no gene assigned.
- Coenzyme A + Flavin Adenine Dinucleotide Oxidized + Water + Nicotinamide Adenine Dinucleotide + Pentanoyl Coenzyme A -> Acetyl Coenzyme A + Flavin Adenine Dinucleotide Reduced + Proton + Nicotinamide Adenine Dinucleotide - Reduced + Propanoyl Coenzyme A in the cytosol. Fatty Acid Beta Oxidation (C5->C3), Mitochondrial, no gene assigned.
- Water + Pentadecanoyl Coenzyme A -> Coenzyme A + Proton + Pentadecanoic Acid in the cytosol. Palmitoyl Coenzyme A Hydrolase (EC 3.1.2.2), no gene assigned.
- Flavin Adenine Dinucleotide Oxidized + Pentadecanoyl Coenzyme A -> (2E)-Pentadecenoyl Coenzyme A + Flavin Adenine Dinucleotide Reduced in the cytosol. Medium-Chain Acyl Coenzyme A Dehydrogenase (EC 1.3.8.7, 1.3.8.8, 1.3.8.9, 1.3.99.-), no gene assigned.
- (2E)-Pentadecenoyl Coenzyme A + Water -> 3-Hydroxypentadecanoyl Coenzyme A in the cytosol. Enoyl Coenzyme A Hydratase (EC 4.2.1.17), no gene assigned.
- 3-Hydroxypentadecanoyl Coenzyme A + Nicotinamide Adenine Dinucleotide -> 3-Oxopentadecanoyl Coenzyme A + Proton + Nicotinamide Adenine Dinucleotide - Reduced in the cytosol. 3-Hydroxyacyl Coenzyme A Dehydrogenase (EC 1.1.1.35, 1.1.1.211), no gene assigned.
- 3-Oxopentadecanoyl Coenzyme A + Coenzyme A -> Tridecanoyl Coenzyme A + Acetyl Coenzyme A in the cytosol. Acetyl Coenzyme A C-Acyltransferase (EC 2.3.1.16, 1.1.1.211), no gene assigned.
- Tridecanoyl Coenzyme A + Water -> Tridecanoic Acid + Coenzyme A + Proton in the cytosol. Palmitoyl Coenzyme A Hydrolase (EC 3.1.2.2), no gene assigned.
- Tridecanoyl Coenzyme A + Flavin Adenine Dinucleotide Oxidized -> (2E)-Tridecenoyl Coenzyme A + Flavin Adenine Dinucleotide Reduced in the cytosol. Medium-Chain Acyl Coenzyme A Dehydrogenase (EC 1.3.8.7, 1.3.8.8, 1.3.8.9, 1.3.99.-), no gene assigned.
- (2E)-Tridecenoyl Coenzyme A + Water -> 3-Hydroxytridecanoyl Coenzyme A in the cytosol. Enoyl Coenzyme A Hydratase (EC 4.2.1.17), no gene assigned.
- 3-Hydroxytridecanoyl Coenzyme A + Nicotinamide Adenine Dinucleotide -> 3-Oxotridecanoyl Coenzyme A + Proton + Nicotinamide Adenine Dinucleotide - Reduced in the cytosol. 3-Hydroxyacyl Coenzyme A Dehydrogenase (EC 1.1.1.35, 1.1.1.211), no gene assigned.
- 3-Oxotridecanoyl Coenzyme A + Coenzyme A -> Undecanoyl Coenzyme A + Acetyl Coenzyme A in the cytosol. Acetyl Coenzyme A C-Acyltransferase (EC 2.3.1.16, 1.1.1.211), no gene assigned.
- Undecanoyl Coenzyme A + Flavin Adenine Dinucleotide Oxidized -> (2E)-Undecenoyl Coenzyme A + Flavin Adenine Dinucleotide Reduced in the cytosol. Medium-Chain Acyl Coenzyme A Dehydrogenase (EC 1.3.8.7, 1.3.99.-), no gene assigned.
- (2E)-Undecenoyl Coenzyme A + Water -> 3-Hydroxyundecanoyl Coenzyme A in the cytosol. Enoyl Coenzyme A Hydratase (EC 4.2.1.17), no gene assigned.
- 3-Hydroxyundecanoyl Coenzyme A + Nicotinamide Adenine Dinucleotide -> 3-Oxoundecanoyl Coenzyme A + Proton + Nicotinamide Adenine Dinucleotide - Reduced in the cytosol. 3-Hydroxyacyl Coenzyme A Dehydrogenase (EC 1.1.1.35, 1.1.1.211), no gene assigned.
- 3-Oxoundecanoyl Coenzyme A + Coenzyme A -> Nonanoyl Coenzyme A + Acetyl Coenzyme A in the cytosol. Acetyl Coenzyme A C-Acyltransferase (EC 2.3.1.16, 1.1.1.211), no gene assigned.
- Nonanoyl Coenzyme A + Flavin Adenine Dinucleotide Oxidized -> (2E)-Nonenoyl Coenzyme A + Flavin Adenine Dinucleotide Reduced in the cytosol. Medium-Chain Acyl Coenzyme A Dehydrogenase (EC 1.3.8.7, 1.3.99.-), no gene assigned.
- (2E)-Nonenoyl Coenzyme A + Water -> 3-Hydroxynonanoyl Coenzyme A in the cytosol. Enoyl Coenzyme A Hydratase (EC 4.2.1.17), no gene assigned.
- 3-Hydroxynonanoyl Coenzyme A + Nicotinamide Adenine Dinucleotide -> 3-Oxononanoyl Coenzyme A + Proton + Nicotinamide Adenine Dinucleotide - Reduced in the cytosol. 3-Hydroxyacyl Coenzyme A Dehydrogenase (EC 1.1.1.35, 1.1.1.211), no gene assigned.
- 3-Oxononanoyl Coenzyme A + Coenzyme A -> Heptanoyl Coenzyme A + Acetyl Coenzyme A in the cytosol. Acetyl Coenzyme A C-Acyltransferase (EC 2.3.1.16, 1.1.1.211), no gene assigned.
- Heptanoyl Coenzyme A + Flavin Adenine Dinucleotide Oxidized -> (2E)-Heptenoyl Coenzyme A + Flavin Adenine Dinucleotide Reduced in the cytosol. Medium-Chain Acyl Coenzyme A Dehydrogenase (EC 1.3.8.7, 1.3.99.-), no gene assigned.
- (2E)-Heptenoyl Coenzyme A + Water -> 3-Hydroxyheptanoyl Coenzyme A in the cytosol. Enoyl Coenzyme A Hydratase (EC 4.2.1.17), no gene assigned.
- 3-Hydroxyheptanoyl Coenzyme A + Nicotinamide Adenine Dinucleotide -> 3-Oxoheptanoyl Coenzyme A + Proton + Nicotinamide Adenine Dinucleotide - Reduced in the cytosol. 3-Hydroxyacyl Coenzyme A Dehydrogenase (EC 1.1.1.35, 1.1.1.211), no gene assigned.
- 3-Oxoheptanoyl Coenzyme A + Coenzyme A -> Pentanoyl Coenzyme A + Acetyl Coenzyme A in the cytosol. Acetyl Coenzyme A C-Acyltransferase (EC 2.3.1.16, 1.1.1.211), no gene assigned.
- Pentanoyl Coenzyme A + Flavin Adenine Dinucleotide Oxidized -> (2E)-Pentenoyl Coenzyme A + Flavin Adenine Dinucleotide Reduced in the cytosol. 2-Methyl-Branched-Chain-Enoyl Coenzyme A Reductase (EC 1.3.8.5), no gene assigned.
- (2E)-Pentenoyl Coenzyme A + Water -> 3-Hydroxypentanoyl Coenzyme A in the cytosol. Enoyl Coenzyme A Hydratase (EC 4.2.1.17), no gene assigned.
- 3-Hydroxypentanoyl Coenzyme A + Nicotinamide Adenine Dinucleotide -> 3-Oxopentanoyl Coenzyme A + Proton + Nicotinamide Adenine Dinucleotide - Reduced in the cytosol. 3-Hydroxyacyl Coenzyme A Dehydrogenase (EC 1.1.1.35, 1.1.1.211), no gene assigned.
- 3-Oxopentanoyl Coenzyme A + Coenzyme A -> Acetyl Coenzyme A + Propanoyl Coenzyme A in the cytosol. Acetyl Coenzyme A C-Acyltransferase (EC 2.3.1.16, 1.1.1.211), no gene assigned.
- 13Z-Eicosenoyl Coenzyme A + L-Carnitine <-> Eicosenoylcarnitine(7) + Coenzyme A in the cytosol. Carnitine O-Palmitoyltransferase (EC 2.3.1.21), no gene assigned.
- 11Z-Eicosenoyl Coenzyme A + L-Carnitine <-> Eicosenoylcarnitine(9) + Coenzyme A in the cytosol. Carnitine O-Palmitoyltransferase (EC 2.3.1.21), no gene assigned.
- 9Z-Eicosenoyl Coenzyme A + L-Carnitine <-> Eicosenoylcarnitine(11) + Coenzyme A in the cytosol. Carnitine O-Palmitoyltransferase (EC 2.3.1.21), no gene assigned.
- 8Z,11Z-Eicosadienoyl Coenzyme A + L-Carnitine <-> 8Z,11Z-Eicosadienoylcarnitine + Coenzyme A in the cytosol. Carnitine O-Palmitoyltransferase (EC 2.3.1.21), no gene assigned.
- 5Z,8Z,11Z-Eicosatrienoyl Coenzyme A + L-Carnitine <-> 5Z,8Z,11Z-Eicosatrienoylcarnitine + Coenzyme A in the cytosol. Carnitine O-Palmitoyltransferase (EC 2.3.1.21), no gene assigned.
- Heneicosanoylcarnitine + Coenzyme A <-> Heneicosanoyl Coenzyme A + L-Carnitine in the cytosol. Carnitine O-Palmitoyltransferase (EC 2.3.1.21), no gene assigned.
- Heneicosanoyl Coenzyme A + Water -> Heneicosanoic Acid + Coenzyme A + Proton in the cytosol. Palmitoyl Coenzyme A Hydrolase (EC 3.1.2.2), no gene assigned.
- Heneicosanoyl Coenzyme A + Flavin Adenine Dinucleotide Oxidized -> (2E)-Heneicosenoyl Coenzyme A + Flavin Adenine Dinucleotide Reduced in the cytosol. Medium-Chain Acyl Coenzyme A Dehydrogenase (EC 1.3.8.7, 1.3.8.8, 1.3.8.9, 1.3.99.-), no gene assigned.
- (2E)-Heneicosenoyl Coenzyme A + Water -> 3-Hydroxyheneicosanoyl Coenzyme A in the cytosol. Enoyl Coenzyme A Hydratase (EC 4.2.1.17), no gene assigned.
- 3-Hydroxyheneicosanoyl Coenzyme A + Nicotinamide Adenine Dinucleotide -> 3-Oxoheneicosanoyl Coenzyme A + Proton + Nicotinamide Adenine Dinucleotide - Reduced in the cytosol. 3-Hydroxyacyl Coenzyme A Dehydrogenase (EC 1.1.1.35, 1.1.1.211), no gene assigned.
- 3-Oxoheneicosanoyl Coenzyme A + Coenzyme A -> Nonadecanoyl Coenzyme A + Acetyl Coenzyme A in the cytosol. Acetyl Coenzyme A C-Acyltransferase (EC 2.3.1.16, 1.1.1.211), no gene assigned.
- Docosanoylcarnitine + Coenzyme A <-> L-Carnitine + Docosanoyl Coenzyme A in the cytosol. Carnitine O-Palmitoyltransferase (EC 2.3.1.21), no gene assigned.
- Docosenoyl Coenzyme A + L-Carnitine <-> Docosenoylcarnitine + Coenzyme A in the cytosol. Carnitine O-Palmitoyltransferase (EC 2.3.1.21), no gene assigned.
- 11Z-Docosenoyl Coenzyme A + L-Carnitine <-> Docosenoylcarnitine(11) + Coenzyme A in the cytosol. Carnitine O-Palmitoyltransferase (EC 2.3.1.21), no gene assigned.
- Octadecatrienoylcarnitine + Coenzyme A <-> L-Carnitine + Alpha-Linolenoyl Coenzyme A in the cytosol. Carnitine O-Palmitoyltransferase (EC 2.3.1.21), no gene assigned.
- 11Z,14Z,17Z-Eicosatrienoyl Coenzyme A + L-Carnitine <-> 11Z,14Z,17Z-Eicosatrienoylcarnitine + Coenzyme A in the cytosol. Carnitine O-Palmitoyltransferase (EC 2.3.1.21), no gene assigned.
- 13Z,16Z,19Z-Docosatrienoyl Coenzyme A + L-Carnitine <-> 13Z,16Z,19Z-Docosatrienoylcarnitine + Coenzyme A in the cytosol. Carnitine O-Palmitoyltransferase (EC 2.3.1.21), no gene assigned.
- 10Z,13Z,16Z,19Z-Docosatetraenoyl Coenzyme A + L-Carnitine <-> 10Z,13Z,16Z,19Z-Docosatetraenoylcarnitine + Coenzyme A in the cytosol. Carnitine O-Palmitoyltransferase (EC 2.3.1.21), no gene assigned.
- (11Z,14Z)-Icosadienoyl Coenzyme A + L-Carnitine <-> 11Z,14Z-Eicosadienoylcarnitine + Coenzyme A in the cytosol. Carnitine O-Palmitoyltransferase (EC 2.3.1.21), no gene assigned.
- 13Z,16Z-Docosadienoyl Coenzyme A + L-Carnitine <-> 13Z,16Z-Docosadienoylcarnitine + Coenzyme A + Proton in the cytosol. Carnitine O-Palmitoyltransferase (EC 2.3.1.21), no gene assigned.
- 10Z,13Z,16Z-Docosatrienoyl Coenzyme A + L-Carnitine <-> 10Z,13Z,16Z-Docosatrienoylcarnitine + Coenzyme A in the cytosol. Carnitine O-Palmitoyltransferase (EC 2.3.1.21), no gene assigned.
- L-Carnitine + 11-Octadecenoyl Coenzyme A <-> Coenzyme A + 11-Octadecenoyl Carnitine in the cytosol. Transport of 11-Octadecenoyl Carnitine into the Mitochondrial Matrix, no gene assigned.
- Coenzyme A + 11-Octadecenoyl Carnitine <-> L-Carnitine + 11-Octadecenoyl Coenzyme A in the cytosol. Transport of 11-Octadecenoyl Carnitine into the Mitochondrial Matrix, no gene assigned.
- L-Carnitine + Octadecenoyl Coenzyme A <-> Coenzyme A + Octadecenoyl Carnitine (Hypothetical, Position Of Double Bond Unknown) in the cytosol. Transport of Octadecenoyl Coenzyme A into Mitochondrial Matrix, no gene assigned.
- Coenzyme A + Octadecenoyl Carnitine (Hypothetical, Position Of Double Bond Unknown) <-> L-Carnitine + Octadecenoyl Coenzyme A in the cytosol. Transport of Octadecenoyl Coenzyme A into Mitochondrial Matrix, no gene assigned.
- L-Carnitine + Proton + Malonyl Coenzyme A -> Malonyl-Carnitin + Coenzyme A in the cytosol. Palmitoyl Coenzyme A:L-Carnitine O-Palmitoyltransferase (EC 2.3.1.21), no gene assigned.
- Malonyl-Carnitin + Coenzyme A -> L-Carnitine + Proton + Malonyl Coenzyme A in the cytosol. Palmitoyl Coenzyme A:L-Carnitine O-Palmitoyltransferase (EC 2.3.1.21), no gene assigned.
- L-Carnitine + Linoleic Coenzyme A -> Coenzyme A + Linoleyl Carnitine in the cytosol. Palmitoyl Coenzyme A:L-Carnitine O-Palmitoyltransferase (EC 2.3.1.21), no gene assigned.
- Proton + Gamma-Linolenoyl Coenzyme A + Malonyl Coenzyme A -> 3-Oxo-Dihomo-Gama-Linolenoyl Coenzyme A + Carbon Dioxide + Coenzyme A in the cytosol. RE3103 (EC 1.13.11.31), no gene assigned.
- Proton + Malonyl Coenzyme A + Stearidonoyl Coenzyme A -> 3-Keto-Eicosa-8,11,14,17-All-Cis-Tetraenoyl Coenzyme A + Carbon Dioxide + Coenzyme A in the cytosol. RE3110 (EC 3.3.2.9), no gene assigned.
- 3-Keto-Eicosa-8,11,14,17-All-Cis-Tetraenoyl Coenzyme A + Proton + Nicotinamide Adenine Dinucleotide Phosphate - Reduced <-> 3(S)-Hydroxy-All-Cis-8,11,14,17-Eicosatetraenoyl Coenzyme A + Nicotinamide Adenine Dinucleotide Phosphate in the cytosol. RE3112 (EC 1.13.11.34), no gene assigned.
- 3(S)-Hydroxy-All-Cis-8,11,14,17-Eicosatetraenoyl Coenzyme A <-> Eicosa-2E,8Z,11Z,14Z,17Z-Pentaenoyl Coenzyme A + Water in the cytosol. RE3113 (EC 1.2.1.36), no gene assigned.
- Eicosa-2E,8Z,11Z,14Z,17Z-Pentaenoyl Coenzyme A + Proton + Nicotinamide Adenine Dinucleotide Phosphate - Reduced <-> (8Z,11Z,14Z,17Z)-Eicosatetraenoyl Coenzyme A + Nicotinamide Adenine Dinucleotide Phosphate in the cytosol. RE3106 (EC 3.3.2.9), no gene assigned.
- Coenzyme A + (8Z,11Z,14Z,17Z)-Eicosatetraenoyl Coenzyme A + Flavin Adenine Dinucleotide Oxidized + Water + Nicotinamide Adenine Dinucleotide -> Acetyl Coenzyme A + Flavin Adenine Dinucleotide Reduced + Proton + Nicotinamide Adenine Dinucleotide - Reduced + Stearidonoyl Coenzyme A in the cytosol. Beta Oxidation Fatty Acid (EC 4.2.1.74), no gene assigned.
- 5 Coenzyme A + Flavin Adenine Dinucleotide Oxidized + 5 Water + 5 Nicotinamide Adenine Dinucleotide + Stearidonoyl Coenzyme A -> 5 Acetyl Coenzyme A + Flavin Adenine Dinucleotide Reduced + 5 Proton + 5 Nicotinamide Adenine Dinucleotide - Reduced + Octanoyl Coenzyme A (N-C8:0 Coenzyme A) in the cytosol. Beta Oxidation of Fatty Acid (EC 4.2.1.74), no gene assigned.
- 3 Coenzyme A + 3 Flavin Adenine Dinucleotide Oxidized + 3 Water + 3 Nicotinamide Adenine Dinucleotide + Octanoyl Coenzyme A (N-C8:0 Coenzyme A) -> 4 Acetyl Coenzyme A + 3 Flavin Adenine Dinucleotide Reduced + 3 Proton + 3 Nicotinamide Adenine Dinucleotide - Reduced in the cytosol. Beta Oxidation of Med/Long Chain Fatty Acid (EC 1.3.99.3), no gene assigned.